# Cardiolipin Biosynthesis CL(a-13:0/i-21:0/i-16:0/18:2(9Z,11Z)) (SMP0048333, PW049239)

Organism: Homo sapiens
Category: Disease

## Summary
Cardiolipin (CL) is an important component of the inner mitochondrial membrane where it constitutes about 20% of the total lipid composition. It is essential for the optimal function of numerous enzymes that are involved in mitochondrial energy metabolism. (Wikipedia) Cardiolipin biosynthesis occurs mainly in the mitochondria, but there also exists an alternative synthesis route for CDP-diacylglycerol that takes place in the endoplasmic reticulum. This second route may supplement this pathway. All membrane-localized enzymes are coloured dark green in the image. First, dihydroxyacetone phosphate (or glycerone phosphate) from glycolysis is used by the cytosolic enzyme glycerol-3-phosphate dehydrogenase [NAD(+)] to synthesize sn-glycerol 3-phosphate. Second, the mitochondrial outer membrane enzyme glycerol-3-phosphate acyltransferase esterifies an acyl-group to the sn-1 position of sn-glycerol 3-phosphate to form 1-acyl-sn-glycerol 3-phosphate (lysophosphatidic acid or LPA). Third, the enzyme 1-acyl-sn-glycerol-3-phosphate acyltransferase converts LPA into phosphatidic acid (PA or 1,2-diacyl-sn-glycerol 3-phosphate) by esterifying an acyl-group to the sn-2 position of the glycerol backbone. PA is then transferred to the inner mitochondrial membrane to continue cardiolipin synthesis. Fourth, magnesium-dependent phosphatidate cytidylyltransferase catalyzes the conversion of PA into CDP-diacylglycerol. Fifth, CDP-diacylglycerol--glycerol-3-phosphate 3-phosphatidyltransferase synthesizes phosphatidylglycerophosphate (PGP). Sixth, phosphatidylglycerophosphatase and protein-tyrosine phosphatase dephosphorylates PGP to form phosphatidylglycerol (PG). Last, cardiolipin synthase catalyzes the synthesis of cardiolipin by transferring a phosphatidyl group from a second CDP-diacylglycerol to PG. It requires a divalent metal cation cofactor. Newly synthesized cardiolipins undergo remodeling, a process carried out by the enzyme tafazzin. A mutated tafazzin gene disrupts this post-synthetic remodeling and causes Barth syndrome (BTHS), an X-linked human disease (PMID: 16973164). BTHS patients seem to lack acyl specificity and consequently, many potential cardiolipin species can exist (PMID: 16226238).

## Proteins
Phosphatidate cytidylyltransferase 2 (CDS2, O95674); Cardiolipin synthase (CRLS1, Q9UJA2); CDP-diacylglycerol--glycerol-3-phosphate 3-phosphatidyltransferase, mitochondrial (PGS1, Q32NB8); Glycerol-3-phosphate acyltransferase 1, mitochondrial (GPAM, Q9HCL2); Glycerol-3-phosphate dehydrogenase [NAD(+)], cytoplasmic (GPD1, P21695); Phosphatidylglycerophosphatase and protein-tyrosine phosphatase 1 (PTPMT1, Q8WUK0); 1-acyl-sn-glycerol-3-phosphate acyltransferase epsilon (AGPAT5, Q9NUQ2)

## Metabolites
Anteisotridecanoyl-CoA; CDP-DG(a-13:0/i-21:0); CDP-DG(i-16:0/18:2(9Z,11Z)); CL(a-13:0/i-21:0/i-16:0/18:2(9Z,11Z)); Coenzyme A; Cytidine monophosphate; Cytidine triphosphate; Dihydroxyacetone phosphate; Glycerol 3-phosphate; Hydrogen Ion; Isoheneicosanoyl-CoA; LPA(a-13:0/0:0); NAD; NADH; PA(a-13:0/i-21:0); PG(a-13:0/i-21:0); PGP(a-13:0/i-21:0); Phosphate; Pyrophosphate; Water

## Reactions and transport
1. NADH + Dihydroxyacetone phosphate + Hydrogen Ion => NAD + Glycerol 3-phosphate; enzyme: Glycerol-3-phosphate dehydrogenase [NAD(+)], cytoplasmic (GPD1)
2. Anteisotridecanoyl-CoA + Glycerol 3-phosphate => Coenzyme A + LPA(a-13:0/0:0); enzyme: Glycerol-3-phosphate acyltransferase 1, mitochondrial (GPAM)
3. Isoheneicosanoyl-CoA + LPA(a-13:0/0:0) => Coenzyme A + PA(a-13:0/i-21:0); enzyme: 1-acyl-sn-glycerol-3-phosphate acyltransferase epsilon (AGPAT5)
4. Cytidine triphosphate + PA(a-13:0/i-21:0) => CDP-DG(a-13:0/i-21:0) + Pyrophosphate; enzyme: Phosphatidate cytidylyltransferase 2 (CDS2); EC 2.7.7.41
5. CDP-DG(a-13:0/i-21:0) + Glycerol 3-phosphate => Cytidine monophosphate + PGP(a-13:0/i-21:0); enzyme: CDP-diacylglycerol--glycerol-3-phosphate 3-phosphatidyltransferase, mitochondrial (PGS1); EC 2.7.8.5
6. PGP(a-13:0/i-21:0) + Water => PG(a-13:0/i-21:0) + Phosphate; enzyme: Phosphatidylglycerophosphatase and protein-tyrosine phosphatase 1 (PTPMT1)
7. PG(a-13:0/i-21:0) + CDP-DG(i-16:0/18:2(9Z,11Z)) => Cytidine monophosphate + CL(a-13:0/i-21:0/i-16:0/18:2(9Z,11Z)); enzyme: Cardiolipin synthase (CRLS1)

## Linked pathways
Glycolysis via Dihydroxyacetone phosphate

## References
PMID 16678169, PMID 21173190, PMID 22409430, PMID 18238778, PMID 16460752, PMID 24549054, PMID 7772607, PMID 14702039, PMID 17974005